Galactose metabolism in Thermoanaerobacter italicus (strain DSM 9252 / Ab9)
Subsystem of Path2Models BMID000000140924, a genome-scale metabolic model of Thermoanaerobacter italicus (strain DSM 9252 / Ab9). It holds 32 reactions and 40 genes.
The model assigns no subsystems; reactions are grouped by the KEGG pathway of their KEGG reaction, so a group may be only a fragment of its pathway. Arrows are two-way because the pipeline did not curate directions.

- alpha-D-glucose 6-phosphate(2-) <=> alpha-D-glucose 1-phosphate(2-) in the intracellular. alpha-D-Glucose 1-phosphate 1,6-phosphomutase (EC 5.4.2.10, 5.4.2.2, 5.4.2.5, 5.4.2.6, 5.4.2.8), encoded by Thit_0714 or MetaCyc_GHTM_743_MONOMER. KEGG R00959.
- H(+) + diphosphate(3-) + UDP-D-glucose(2-) <=> H(+) + UTP (3-) + alpha-D-glucose 1-phosphate(2-) in the intracellular. UTP:alpha-D-glucose-1-phosphate uridylyltransferase (EC 2.7.7.9), encoded by Thit_0715 or Thit_0906 or MetaCyc_GHTM_744_MONOMER or MetaCyc_GHTM_939_MONOMER. KEGG R00289.
- alpha-D-galactose 1-phosphate(2-) + UDP-D-glucose(2-) <=> alpha-D-glucose 1-phosphate(2-) + UDP-alpha-D-galactose in the intracellular. UDP-glucose:alpha-D-galactose-1-phosphate uridylyltransferase (EC 2.7.7.12), encoded by Thit_0231 or Thit_1724 or MetaCyc_GHTM_245_MONOMER or MetaCyc_GHTM_1779_MONOMER. KEGG R00955.
- UDP-D-glucose(2-) <=> UDP-alpha-D-galactose in the intracellular. UDP-glucose 4-epimerase (EC 5.1.3.2), encoded by Thit_0665 or Thit_1722 or MetaCyc_GHTM_1777_MONOMER. KEGG R00291.
- H(+) + diphosphate(3-) + UDP-alpha-D-galactose <=> H(+) + UTP (3-) + alpha-D-galactose 1-phosphate(2-) in the intracellular. UTP:alpha-D-galactose-1-phosphate uridylyltransferase (EC 2.7.7.10), encoded by Thit_0231 or Thit_1724. KEGG R00502.
- H(+) + alpha-D-galactose 1-phosphate(2-) + ADP <=> ATP + D-galactopyranose in the intracellular. ATP:D-galactose 1-phosphotransferase (EC 2.7.1.6), encoded by Thit_1723. KEGG R01092.
- raffinose + D-galactopyranose <=> stachyose + H2O in the intracellular. R03634 (EC 3.2.1.22), encoded by Thit_1716 or Thit_1733. KEGG R03634, R06152.
- stachyose + H2O <=> beta-D-fructofuranose + manninotriose in the intracellular. Stachyose fructohydrolase (EC 3.2.1.26), encoded by Thit_1689 or Thit_2104 or Thit_2107. KEGG R03635, R06101.
- melibiose + D-galactopyranose <=> manninotriose + H2O in the intracellular. R05549 (EC 3.2.1.22), encoded by Thit_1716 or Thit_1733. KEGG R05549, R06096.
- sucrose + H2O <=> beta-D-fructofuranose + D-glucopyranose in the intracellular. sucrose glucohydrolase (EC 3.2.1.10, 3.2.1.20, 3.2.1.26, 3.2.1.48), encoded by Thit_0006 or Thit_0423. KEGG R00801, R06087.
- H2O + raffinose <=> melibiose + beta-D-fructofuranose in the intracellular. Raffinose fructohydrolase (EC 3.2.1.26), encoded by Thit_1689 or Thit_2104 or Thit_2107. KEGG R02410, R06100.
- melibiose + H2O <=> D-glucopyranose + D-galactopyranose in the intracellular. melibiose galactohydrolase (EC 3.2.1.20, 3.2.1.22), encoded by Thit_1716 or Thit_1733. KEGG R01101, R06091.
- H2O + raffinose <=> sucrose + D-galactopyranose in the intracellular. Raffinose galactohydrolase (EC 3.2.1.22), encoded by Thit_1716 or Thit_1733. KEGG R01103, R06070.
- H2O + 3-beta-D-galactosyl-sn-glycerol <=> alditol + D-galactopyranose in the intracellular. Galactosylglycerol galactohydrolase (EC 3.2.1.22), encoded by Thit_1716 or Thit_1733. KEGG R01104.
- H2O + Epimelibiose <=> D-mannopyranose + D-galactopyranose in the intracellular. Epimelibiose galactohydrolase (EC 3.2.1.22), encoded by Thit_1716 or Thit_1733. KEGG R01329, R06142.
- H2O + 1-O-β-D-glucopyranosyl-D-mannitol <=> D-glucitol + D-galactopyranose in the intracellular. Melibiitol galactohydrolase (EC 3.2.1.22), encoded by Thit_1716 or Thit_1733. KEGG R02926.
- H2O + alpha-D-galactosyl-(1->3)-1D-myo-inositol <=> myo-inositol + D-galactopyranose in the intracellular. 3-O-alpha-D-Galactosyl-1D-myo-inositol galactohydrolase (EC 3.2.1.22), encoded by Thit_1716 or Thit_1733. KEGG R01194, R06093.
- H2O + lactose <=> D-galactopyranose + alpha-D-glucose in the intracellular. Lactose galactohydrolase (EC 3.2.1.108, 3.2.1.23), encoded by Thit_1715. KEGG R01678, R06098.
- H(+) + alpha-D-glucose 6-phosphate(2-) + ADP <=> ATP + alpha-D-glucose in the intracellular. ATP:alpha-D-glucose 6-phosphotransferase (EC 2.7.1.1, 2.7.1.2), encoded by Thit_0081 or Thit_1762. KEGG R01786.
- H2O + alpha-D-glucose 6-phosphate(2-) <=> phosphate + alpha-D-glucose in the intracellular. alpha-D-Glucose 6-phosphate phosphohydrolase (EC 3.1.3.9), encoded by Thit_0081 or Thit_1762. KEGG R01788.
- H2O + galactan <=> galactan + D-galactopyranose in the intracellular. Galactan galactohydrolase (EC 3.2.1.23), encoded by Thit_1715. KEGG R01105, R06202.
- 2 H(+) + D-tagatose 1,6-bisphosphate + UDP <=> UTP (3-) + D-tagatofuranose 6-phosphate(2-) in the intracellular. UTP:D-Tagatose 6-phosphate 1-phosphotransferase (EC 2.7.1.11), encoded by Thit_0261 or Thit_1630. KEGG R03238.
- H(+) + D-tagatose 1,6-bisphosphate + ADP <=> ATP + D-tagatofuranose 6-phosphate(2-) in the intracellular. ATP:D-tagatose-6-phosphate 1-phosphotransferase (EC 2.7.1.11, 2.7.1.144, 2.7.1.145, 2.7.1.56), encoded by Thit_0261 or Thit_1630. KEGG R03236.
- 2 H(+) + D-tagatose 1,6-bisphosphate + CDP <=> CTP(3-) + D-tagatofuranose 6-phosphate(2-) in the intracellular. CTP:D-Tagatose 6-phosphate 1-phosphotransferase (EC 2.7.1.11), encoded by Thit_0261 or Thit_1630. KEGG R03237.
- 2 H(+) + D-tagatose 1,6-bisphosphate + IDP <=> ITP(3-) + D-tagatofuranose 6-phosphate(2-) in the intracellular. ITP:D-Tagatose 6-phosphate 1-phosphotransferase (EC 2.7.1.11), encoded by Thit_0261 or Thit_1630. KEGG R03239.
- D-tagatofuranose 6-phosphate(2-) <=> D-galactose 6-phosphate in the intracellular. D-Galactose 6-phosphate ketol-isomerase (EC 5.3.1.26), encoded by MetaCyc_GHTM_1633_MONOMER. KEGG R03240.
- H2O + lactose 6-phosphate <=> beta-D-glucose + D-galactose 6-phosphate in the intracellular. Lactose 6-phosphate 6-phosphogalactohydrolase (EC 3.2.1.85), encoded by MetaCyc_GHTM_333_MONOMER. KEGG R03256, R06110.
- UDP-alpha-D-galactose <=> UDP-alpha-D-galactofuranose in the intracellular. UDP-D-galactopyranose furanomutase (EC 5.4.99.9), encoded by MetaCyc_GHTM_678_MONOMER. KEGG R00505.
- 2 H(+) + galactitol 1-phosphate + Protein histidine <=> galactitol + Protein N(pi)-phospho-L-histidine in the intracellular. Protein-N(pai)-phosphohistidine:sugar N(pai)-phosphotransferase (EC 2.7.1.69), encoded by Thit_0154 or Thit_0155 or Thit_0156 or Thit_0498 or Thit_0499 or Thit_0500. KEGG R05570.
- D-galactonate <=> 2-dehydro-3-deoxy-D-galactonate + H2O in the intracellular. D-Galactonate hydro-lyase (EC 4.2.1.6), encoded by Thit_0160. KEGG R03033.
- D-tagatose 1,6-bisphosphate <=> D-glyceraldehyde 3-phosphate + glycerone phosphate in the intracellular. D-tagatose 1,6-bisphosphate D-glyceraldehyde-3-phosphate-lyase (glycerone-phosphate-forming) (EC 4.1.2.40), encoded by MetaCyc_GHTM_134_MONOMER or MetaCyc_GHTM_280_MONOMER or MetaCyc_GHTM_1630_MONOMER. KEGG R01069.
- H2O + N-acetyl-D-galactosamine 6-phosphate <=> acetate + D-galactosamine 6-phosphate in the intracellular. N-acetyl-D-galactosamine 6-phosphate amidohydrolase (EC 3.5.1.25), encoded by MetaCyc_GHTM_217_MONOMER. KEGG R05168.